Peptide metabolism in Salmonella enterica subsp enterica serovar Agona str 31 H 09
Subsystem of AGORA2 Salmonella enterica subsp enterica serovar Agona str 31 H 09, a genome-scale metabolic model of Salmonella enterica subsp enterica serovar Agona str 31 H 09, version 2.01. It holds 18 reactions and 9 genes.

reaction | equation | compartment | EC | gene rule | PMID
Hydrolysis of L-alanyl-L-aspartate | L-alanyl-L-aspartate + Water <=> L-alanine + L-aspartate | cytosol | 3.4.11.23 | (WP_001018214.1 or SA31_RS26335) or SA31_RS26510 or SA31_RS19590 or SA31_RS25905 or SA31_RS13195 or (SA31_RS15650 or WP_000133541.1) or (SA31_RS13195 or SA31_RS23925) | -
Hydrolysis of L-alanyl-L-glutamine | L-alanyl-L-glutamine + Water <=> L-alanine + L-glutamine | cytosol | 3.4.11.23 | (WP_001018214.1 or SA31_RS26335) or SA31_RS26510 or SA31_RS19590 or SA31_RS25905 or SA31_RS13195 or (SA31_RS15650 or WP_000133541.1) or (SA31_RS13195 or SA31_RS23925) | -
Hydrolysis of L-alanyl-L-glutamate | L-alanyl-L-glutamate + Water <=> L-alanine + L-glutamate | cytosol | 3.4.11.23 | (SA31_RS26335 or WP_001018214.1) or SA31_RS26510 or SA31_RS19590 or SA31_RS25905 or SA31_RS13195 or (WP_000133541.1 or SA31_RS15650) or (SA31_RS13195 or SA31_RS23925) | -
Hydrolysis of L-alanylglycine | L-alanylglycine + Water <=> L-alanine + Glycine | cytosol | 3.4.11.23 | (SA31_RS26335 or WP_001018214.1) or SA31_RS26510 or SA31_RS19590 or SA31_RS25905 or SA31_RS13195 or (WP_000133541.1 or SA31_RS15650) or (SA31_RS23925 or SA31_RS13195) | -
Hydrolysis of L-alanyl-L-histidine | L-alanyl-L-histidine + Water <=> L-alanine + L-histidine | cytosol | 3.4.11.23 | (WP_001018214.1 or SA31_RS26335) or SA31_RS26510 or SA31_RS19590 or SA31_RS25905 or SA31_RS13195 or (WP_000133541.1 or SA31_RS15650) or (SA31_RS13195 or SA31_RS23925) | -
Hydrolysis of L-alanyl-L-leucine | L-alanyl-L-leucine + Water <=> L-alanine + L-leucine | cytosol | 3.4.11.23 | (SA31_RS26335 or WP_001018214.1) or SA31_RS26510 or SA31_RS19590 or SA31_RS25905 or SA31_RS13195 or (WP_000133541.1 or SA31_RS15650) or (SA31_RS13195 or SA31_RS23925) | -
Hydrolysis of L-alanyl-L-threonine | L-alanyl-L-threonine + Water <=> L-alanine + L-threonine | cytosol | 3.4.11.23 | (WP_001018214.1 or SA31_RS26335) or SA31_RS26510 or SA31_RS19590 or SA31_RS25905 or SA31_RS13195 or (SA31_RS15650 or WP_000133541.1) or (SA31_RS13195 or SA31_RS23925) | -
Hydrolysis of L-methionyl-L-alanine | Water + L-methionyl-L-alanine <=> L-alanine + L-methionine | cytosol | 3.4.11.23 | (SA31_RS26335 or WP_001018214.1) or SA31_RS26510 or SA31_RS19590 or SA31_RS25905 or SA31_RS13195 or (SA31_RS15650 or WP_000133541.1) or (SA31_RS23925 or SA31_RS13195) | -
Hydrolysis of Glycyl-L-methionine | Glycyl-L-methionine + Water <=> Glycine + L-methionine | cytosol | 3.4.11.23 | (WP_001018214.1 or SA31_RS26335) or SA31_RS26510 or SA31_RS19590 or SA31_RS25905 or SA31_RS13195 or (WP_000133541.1 or SA31_RS15650) or (SA31_RS23925 or SA31_RS13195) | -
Hydrolysis of Glycyl-L-asparagine | Glycyl-L-asparagine + Water <=> L-asparagine + Glycine | cytosol | 3.4.11.23 | (SA31_RS26335 or WP_001018214.1) or SA31_RS26510 or SA31_RS19590 or SA31_RS25905 or SA31_RS13195 or (WP_000133541.1 or SA31_RS15650) or (SA31_RS23925 or SA31_RS13195) | -
Hydrolysis of Glycyl-L-aspartate | Glycyl-L-aspartate + Water <=> L-aspartate + Glycine | cytosol | 3.4.11.23 | (SA31_RS26335 or WP_001018214.1) or SA31_RS26510 or SA31_RS19590 or SA31_RS25905 or SA31_RS13195 or (WP_000133541.1 or SA31_RS15650) or (SA31_RS13195 or SA31_RS23925) | -
Hydrolysis of Glycyl-L-glutamine | Glycyl-L-glutamine + Water <=> L-glutamine + Glycine | cytosol | 3.4.11.23 | (WP_001018214.1 or SA31_RS26335) or SA31_RS26510 or SA31_RS19590 or SA31_RS25905 or SA31_RS13195 or (WP_000133541.1 or SA31_RS15650) or (SA31_RS23925 or SA31_RS13195) | -
Hydrolysis of Glycyl-L-glutamate | Glycyl-L-glutamate + Water <=> L-glutamate + Glycine | cytosol | 3.4.11.23 | (WP_001018214.1 or SA31_RS26335) or SA31_RS26510 or SA31_RS19590 or SA31_RS25905 or SA31_RS13195 or (WP_000133541.1 or SA31_RS15650) or (SA31_RS23925 or SA31_RS13195) | -
Hydrolysis of Glycylleucine | Glycylleucine + Water <=> Glycine + L-leucine | cytosol | 3.4.11.2 | (WP_001018214.1 or SA31_RS26335) or SA31_RS26510 or SA31_RS19590 or SA31_RS25905 or SA31_RS13195 or (WP_000133541.1 or SA31_RS15650) or (SA31_RS13195 or SA31_RS23925) | -
Hydrolysis of Glycylphenylalanine | Glycylphenylalanine + Water <=> Glycine + L-phenylalanine | cytosol | 3.4.11.2 | (WP_001018214.1 or SA31_RS26335) or SA31_RS26510 or SA31_RS19590 or SA31_RS25905 or SA31_RS13195 or (WP_000133541.1 or SA31_RS15650) or (SA31_RS13195 or SA31_RS23925) | -
Hydrolysis of Prolylglycine | Glycylproline + Water <=> Glycine + L-proline | cytosol | 3.4.13.18 | (SA31_RS26335 or WP_001018214.1) or SA31_RS26510 or SA31_RS19590 or SA31_RS25905 or SA31_RS13195 or (WP_000133541.1 or SA31_RS15650) or (SA31_RS23925 or SA31_RS13195) | -
Hydrolysis of Glycyl-L-tyrosine | Glycyl-L-tyrosine + Water <=> Glycine + L-tyrosine | cytosol | 3.4.11.23 | (SA31_RS26335 or WP_001018214.1) or SA31_RS26510 or SA31_RS19590 or SA31_RS25905 or SA31_RS13195 or (SA31_RS15650 or WP_000133541.1) or (SA31_RS13195 or SA31_RS23925) | -
Gly-Cys aminopeptidase | Gly-Cys + Water => L-cysteine + Glycine | cytosol | - | (WP_001018214.1 or SA31_RS26335) or SA31_RS26510 or SA31_RS19590 or SA31_RS25905 or SA31_RS13195 or (SA31_RS15650 or WP_000133541.1) or (SA31_RS13195 or SA31_RS23925) | -